Model Exported from COBRA Toolbox (ashi198/GSMM_internship): Thiamine metabolism
Organism: an organism or community that the file does not name
9 reactions and 8 genes.

- 5-amino-1-(5-phospho-D-ribosyl)imidazole + H2O + NAD+ -> 4-Amino-2-methyl-5-phosphomethylpyrimidine + 2 Formate + 3 H+ + NADH in the cytoplasm. 4-amino-2-methyl-5-phosphomethylpyrimidine synthetase, encoded by 1A01.fsa_assembly.RAST.CDS.4448.
- 4-Amino-2-methyl-5-phosphomethylpyrimidine + ATP -> 2-Methyl-4-amino-5-hydroxymethylpyrimidine diphosphate + ADP in the cytoplasm. phosphomethylpyrimidine kinase (EC 2.7.4.7), encoded by 1A01.fsa_assembly.RAST.CDS.2780.
- 2-Methyl-4-amino-5-hydroxymethylpyrimidine diphosphate + 4-Methyl-5-(2-phosphoethyl)-thiazole + H+ -> Diphosphate + Thiamin monophosphate in the cytoplasm. thiamine-phosphate diphosphorylase (EC 2.5.1.3), encoded by 1A01.fsa_assembly.RAST.CDS.4449 or 1A01.fsa_assembly.RAST.CDS.2773.
- ATP + Thiamin monophosphate -> ADP + Thiamine diphosphate in the cytoplasm. thiamine-phosphate kinase (EC 2.7.4.16), encoded by 1A01.fsa_assembly.RAST.CDS.1485.
- 5-amino-1-(5-phospho-D-ribosyl)imidazole + S-Adenosyl-L-methionine -> 4-Amino-2-methyl-5-phosphomethylpyrimidine + carbon monoxide + 5-Deoxyadenosine + Formate + 2 H+ + L-methionine in the cytoplasm. 4-amino-2-methyl-5-phosphomethylpyrimidine synthetase, encoded by 1A01.fsa_assembly.RAST.CDS.4448.
- ATP + Thiamin -> ADP + H+ + Thiamin monophosphate in the cytoplasm. thiamine kinase (EC 2.7.1.89), encoded by 1A01.fsa_assembly.RAST.CDS.3861.
- H2O + Thiamin -> 4-Amino-5-hydroxymethyl-2-methylpyrimidine + 4-Methyl-5-(2-hydroxyethyl)-thiazole + H+ in the cytoplasm. thiaminase (EC 3.5.99.2), encoded by 1A01.fsa_assembly.RAST.CDS.2776.
- 4-Amino-5-hydroxymethyl-2-methylpyrimidine + ATP -> 4-Amino-2-methyl-5-phosphomethylpyrimidine + ADP + H+ in the cytoplasm. hydroxymethylpyrimidine kinase (ATP) (EC 2.7.1.49), encoded by 1A01.fsa_assembly.RAST.CDS.2780.
- 4-Methyl-5-(2-hydroxyethyl)-thiazole + ATP -> 4-Methyl-5-(2-phosphoethyl)-thiazole + ADP + H+ in the cytoplasm. hydroxyethylthiazole kinase (EC 2.7.1.50), encoded by 1A01.fsa_assembly.RAST.CDS.2775.

Genes: 1A01.fsa_assembly.RAST.CDS.4448, 1A01.fsa_assembly.RAST.CDS.2775, 1A01.fsa_assembly.RAST.CDS.2780, 1A01.fsa_assembly.RAST.CDS.3861, 1A01.fsa_assembly.RAST.CDS.2776, 1A01.fsa_assembly.RAST.CDS.1485, 1A01.fsa_assembly.RAST.CDS.4449, 1A01.fsa_assembly.RAST.CDS.2773